Oxidative Phosphorylation in an organism or community that the file does not name
Subsystem of L_lactis_fbc_delGLNS (behzadk/ParaGEM), a genome-scale metabolic model of an organism or community that the file does not name. It holds 10 reactions and 10 genes.
The model file names no subsystems; reactions are grouped by the subsystem or pathway that their identifiers have in BiGG, VMH, KEGG or MetaCyc, so a group may be only a fragment of its pathway.

1. Calcium transport via ABC system (CA2abc), EC 3.6.3.8
   ATP [cytosol] + H2O [cytosol] + Calcium [extracellular space] -> ADP [cytosol] + Calcium [cytosol] + H+ [cytosol] + Phosphate [cytosol]
   Genes: AAK05464_1

2. Cytochrome oxidase bo3 (ubiquinol-8: 4 protons) (periplasm) (CYTBO3_4pp)
   4 H+ [cytosol] + 0.5 O2 [cytosol] + Ubiquinol-8 [cytosol] -> H2O [cytosol] + Ubiquinone-8 [cytosol] + 4 H+ [periplasm]

3. Glycerol-3-phosphate dehydrogenase (ubiquinone-8) (G3PD5)
   Glycerol 3-phosphate + Ubiquinone-8 -> Dihydroxyacetone phosphate + Ubiquinol-8  (cytosol)
   Genes: AAK05343_1

4. Glycerol-3-phosphate dehydrogenase (menaquinone-8) (G3PD6)
   Glycerol 3-phosphate + Menaquinone 8 -> Dihydroxyacetone phosphate + Menaquinol 8  (cytosol)
   Genes: AAK05343_1

5. Glycerol-3-phosphate dehydrogenase (demethylmenaquinone-8) (G3PD7), EC 1.1.99.5
   2-Demethylmenaquinone 8 + Glycerol 3-phosphate -> 2-Demethylmenaquinol 8 + Dihydroxyacetone phosphate  (cytosol)
   Genes: AAK05343_1

6. L-Lactate dehydrogenase (ubiquinone) (L_LACD2), EC 1.1.2.3
   L-Lactate + Ubiquinone-8 -> Pyruvate + Ubiquinol-8  (cytosol)
   Genes: AAK05831_1 and AAK05832_1 and AAK05833_1

7. Pyruvate oxidase (POX)
   H2O + Pyruvate + Ubiquinone-8 -> Acetate + CO2 + Ubiquinol-8  (cytosol)
   Genes: AAK06142_1

8. L-Lactate dehydrogenase (menaquinone) (L_LACD3), EC 1.1.2.3
   L-Lactate + Menaquinone 8 -> Menaquinol 8 + Pyruvate  (cytosol)
   Genes: AAK05831_1 and AAK05832_1 and AAK05833_1

9. NADPH Quinone Reductase (Ubiquinone-8) (NADPHQR2)
   H+ + Nicotinamide adenine dinucleotide phosphate - reduced + Ubiquinone-8 -> Nicotinamide adenine dinucleotide phosphate + Ubiquinol-8  (cytosol)
   Genes: AAK04815_1

10. Thioredoxin reductase (NADPH) (TRDR), EC 1.8.1.9
   H+ + Nicotinamide adenine dinucleotide phosphate - reduced + Oxidized thioredoxin -> Nicotinamide adenine dinucleotide phosphate + Reduced thioredoxin  (cytosol)
   Genes: AAK04436_1 or AAK05038_1 or AAK05745_1